One subsystem of GCA_001314995.1 (dienerlab/2026_strain_course), a genome-scale metabolic model of an organism or community that the file does not name: 10 reactions and 6 genes.

1. Acetate:CoA ligase (AMP-forming), EC 6.2.1.1
   ATP + CoA + Acetate -> H+ + AMP + PPi + Acetyl-CoA  (cytosol)
   Genes: CP012938_1_3805
   KEGG R00235; MetaNetX MNXR95413

2. pyruvate ferredoxin oxidoreductase, EC 1.2.7.1
   CO2 + H+ + Acetyl-CoA + 2 Reducedferredoxin <-> Pyruvate + CoA + 2 Oxidizedferredoxin  (cytosol)

3. ATP:acetate phosphotransferase, EC 2.7.2.1
   ATP + Acetate <-> ADP + Acetylphosphate  (cytosol)
   Genes: CP012938_1_3727 or CP012938_1_920
   KEGG R00315; MetaNetX MNXR95269

4. ATP:acetate adenylyltransferase, EC 6.2.1.1
   ATP + Acetate -> PPi + Acetyl adenylate  (cytosol)
   Genes: CP012938_1_3805
   KEGG R00316; MetaNetX MNXR105307

5. acetyl adenylate:CoA acetyltransferase, EC 6.2.1.1
   CoA + Acetyl adenylate -> H+ + AMP + Acetyl-CoA  (cytosol)
   Genes: CP012938_1_3805
   KEGG R00236; MetaNetX MNXR105304

6. Formate:tetrahydrofolate ligase (ADP-forming), EC 6.3.4.3
   ATP + Formate + Tetrahydrofolate -> ADP + Phosphate + 10-Formyltetrahydrofolate  (cytosol)
   Genes: CP012938_1_894
   KEGG R00943; MetaNetX MNXR99672

7. 5,10-Methenyltetrahydrofolate 5-hydrolase(decyclizing), EC 3.5.4.9
   H2O + 5-10-Methenyltetrahydrofolate <-> H+ + 10-Formyltetrahydrofolate  (cytosol)
   Genes: CP012938_1_1656
   KEGG R01655; MetaNetX MNXR101748

8. glycine synthase, EC 1.4.4.2
   NAD + Glycine + Tetrahydrofolate -> CO2 + NADH + NH3 + 5-10-Methylenetetrahydrofolate  (cytosol)
   Genes: CP012938_1_512
   KEGG R01221; MetaNetX MNXR100330

9. 5,10-methylenetetrahydrofolate:NADP+ oxidoreductase, EC 1.5.1.5
   NADP + 5-10-Methylenetetrahydrofolate <-> NADPH + 5-10-Methenyltetrahydrofolate  (cytosol)
   Genes: CP012938_1_1656
   KEGG R01220; MetaNetX MNXR101749

10. ATP:propanoate phosphotransferase, EC 2.7.2.15, 2.7.2.1
   ATP + Propionate <-> ADP + Propionyl phosphate  (cytosol)
   Genes: CP012938_1_3727 or CP012938_1_920
   KEGG R01353; MetaNetX MNXR106946

Genes: CP012938_1_3805, CP012938_1_3727, CP012938_1_920, CP012938_1_894, CP012938_1_1656, CP012938_1_512

Subsystem: reductive glycine pathway of autotrophic CO2 fixation